One subsystem of 486698.10 (emmamglass/ProbioticsAndWomensHealth), a genome-scale metabolic model of Mycobacterium riyadhense: 13 reactions and 29 genes.
The model file names no subsystems; reactions are grouped by the subsystem or pathway that their identifiers have in BiGG, VMH, KEGG or MetaCyc, so a group may be only a fragment of its pathway.
Gene identifiers with a prefix, such as mtu:Rv1554, appear to be sequence matches in KEGG and can belong to other species.

1. Complex_II, EC 1.3.5.1
   Succinate + Q <=> QH2 + Fumarate  (cytosol)
   Genes: mtu:Rv1554 or mtu:Rv1553 or mtu:Rv3319 or caba:SBC2_75270 or ecas:ECBG_03052 or mshg:MSG_01110 or mhad:B586_01020 or mit:OCO_41640 or mtu:Rv1552 or mcx:BN42_10291 or mcz:BN45_40031 or mhad:B586_17885 or dhd:Dhaf_4309

2. Fumarate Hydratase, EC 4.2.1.2
   L-Malate <=> H2O + Fumarate  (cytosol)
   Genes: mkn:MKAN_08025

3. Succinate Thiokinase, EC 6.2.1.5
   ATP + CoA + Succinate <=> ADP + Phosphate + Succinyl-CoA  (cytosol)
   Genes: mhad:B586_06275 or mkn:MKAN_08980

4. 2-oxoacid dehydrogenase family protein, EC 2.3.1.61
   Dihydrolipoamide-E + Succinyl-CoA <=> S-Succinyldihydrolipoamide-E + CoA  (cytosol)
   Genes: ctr:CT_055 or mul:MUL_3575

5. 2-oxoglutarate dehydrogenase E1 component, putative / oxoglutarate decarboxylase, putative / alpha-ketoglutaric dehydrogenase, putative, EC 1.2.4.2
   3-Carboxy-1-hydroxypropyl-ThPP + Enzyme N6-(lipoyl)lysine <=> TPP + S-Succinyldihydrolipoamide-E  (cytosol)
   Genes: cdi:DIP1002 or bsd:BLASA_3982

6. 2-Oxoglutarate Dehydrogenase E1 Component, Putative / Oxoglutarate Decarboxylase, Putative / Alpha-Ketoglutaric Dehydrogenase, Putative, EC 1.2.4.2
   2-Oxoglutarate + TPP + H+ => 3-Carboxy-1-hydroxypropyl-ThPP + CO2  (cytosol)
   Genes: cdi:DIP1002 or bsd:BLASA_3982

7. Malate Dehydrogenase (Nad), EC 1.1.1.299, 1.1.1.37
   NAD + L-Malate <=> NADH + Oxaloacetate + H+  (cytosol)
   Genes: mhad:B586_07795

8. Citrate Synthase, EC 2.3.3.1, 2.3.3.16, 2.3.3.3
   H2O + Acetyl-CoA + Oxaloacetate => CoA + H+ + Citrate  (cytosol)
   Genes: mao:MAP4_3033 or mmic:RN08_0998 or mtu:Rv1131

9. Aconitate Hydratase, EC 4.2.1.3, 4.2.1.4
   Citrate <=> H2O + cis-Aconitate  (cytosol)
   Genes: mli:MULP_03326 or hyf:DTO96_101282

10. Aconitate Hydratase, Cytoplasmic, Putative / Citrate Hydro-Lyase/Aconitase, Putative, EC 4.2.1.3
   cis-Aconitate + H2O <=> Isocitrate  (cytosol)
   Genes: mli:MULP_03326 or hyf:DTO96_101282

11. Isocitrate:Nadp+ Oxidoreductase, EC 1.1.1.42
   NADP + Isocitrate <=> NADPH + H+ + Oxalosuccinate  (cytosol)
   Genes: mcx:BN42_41402 or mkn:MKAN_15310

12. IDH (ambiguous), EC 1.1.1.42, 4.1.1.-
   Oxalosuccinate + H+ => CO2 + 2-Oxoglutarate  (cytosol)
   Genes: mcx:BN42_41402 or mkn:MKAN_15310

13. Pyruvic Carboxylase, EC 6.4.1.1
   ATP + Pyruvate + H2CO3 => ADP + Phosphate + Oxaloacetate + H+  (cytosol)
   Genes: mkn:MKAN_23730

Genes: ctr:CT_055, mul:MUL_3575, mtu:Rv1554, mtu:Rv1553, mtu:Rv3319, caba:SBC2_75270, ecas:ECBG_03052, mshg:MSG_01110, mhad:B586_01020, mit:OCO_41640, mtu:Rv1552, mcx:BN42_10291, mcz:BN45_40031, mhad:B586_17885, dhd:Dhaf_4309, mli:MULP_03326, hyf:DTO96_101282, mcx:BN42_41402, mkn:MKAN_15310, mhad:B586_06275, mkn:MKAN_08980, cdi:DIP1002, bsd:BLASA_3982, mao:MAP4_3033, mmic:RN08_0998, mtu:Rv1131, mkn:MKAN_08025, mhad:B586_07795, mkn:MKAN_23730

Subsystem: Citrate cycle (TCA cycle)